alpha_day_RS_test_DM (Subasree514/Flux_Simulations): Transport
Organism: an organism or community that the file does not name
291 reactions.
The model file names no subsystems; reactions are grouped by the subsystem or pathway that their identifiers have in BiGG, VMH, KEGG or MetaCyc, so a group may be only a fragment of its pathway.

1. 2KG_ACONITATE_mc
   2-KETOGLUTARATE [mitochondrion] + CIS-ACONITATE [cytosol] + H+ [cytosol] <=> 2-KETOGLUTARATE [cytosol] + CIS-ACONITATE [mitochondrion] + H+ [mitochondrion]

2. 2KG_CIT_mc
   2-KETOGLUTARATE [mitochondrion] + Citrate [cytosol] + H+ [cytosol] <=> 2-KETOGLUTARATE [cytosol] + Citrate [mitochondrion] + H+ [mitochondrion]

3. 2KG_ISOCITRATE_mc
   2-KETOGLUTARATE [mitochondrion] + H+ [cytosol] + THREO-DS-ISO-CITRATE [cytosol] <=> 2-KETOGLUTARATE [cytosol] + H+ [mitochondrion] + THREO-DS-ISO-CITRATE [mitochondrion]

4. 2KG_MAL_mc
   2-KETOGLUTARATE [mitochondrion] + L-Malate [cytosol] <=> 2-KETOGLUTARATE [cytosol] + L-Malate [mitochondrion]

5. 2KG_MAL_pc
   2-KETOGLUTARATE [compartment p] + L-Malate [cytosol] <=> 2-KETOGLUTARATE [cytosol] + L-Malate [compartment p]

6. 2KG_OAA_mc
   2-KETOGLUTARATE [mitochondrion] + OXALACETIC_ACID [cytosol] <=> 2-KETOGLUTARATE [cytosol] + OXALACETIC_ACID [mitochondrion]

7. 2KG_SUC_mc
   2-KETOGLUTARATE [mitochondrion] + Succinate [cytosol] <=> 2-KETOGLUTARATE [cytosol] + Succinate [mitochondrion]

8. 2_KETOGLUTARATE_xc
   2-KETOGLUTARATE [compartment x] <=> 2-KETOGLUTARATE [cytosol]

9. MAL_SUC_mc
   L-Malate [mitochondrion] + Succinate [cytosol] <=> L-Malate [cytosol] + Succinate [mitochondrion]

10. GLT_MAL_pc
   L-Glutamate [compartment p] + L-Malate [cytosol] <=> L-Glutamate [cytosol] + L-Malate [compartment p]

11. GLN_GLU_mc
   L-Glutamine [mitochondrion] + L-Glutamate [cytosol] <=> L-Glutamine [cytosol] + L-Glutamate [mitochondrion]

12. GLN_GLU_pc
   L-Glutamine [compartment p] + L-Glutamate [cytosol] <=> L-Glutamine [cytosol] + L-Glutamate [compartment p]

13. GLN_PROTON_vc
   L-Glutamine [cytosol] + H+ [vacuole] => L-Glutamine [vacuole] + H+ [cytosol]

14. GLN_PROTON_rev_vc
   L-Glutamine [vacuole] + H+ [vacuole] => L-Glutamine [cytosol] + H+ [cytosol]

15. L_ASPARTATE_GLU_mc
   L-Glutamate [cytosol] + L-ASPARTATE [mitochondrion] <=> L-Glutamate [mitochondrion] + L-ASPARTATE [cytosol]

16. PRO_GLU_mc
   L-Glutamate [cytosol] + L-Proline [mitochondrion] <=> L-Glutamate [mitochondrion] + L-Proline [cytosol]

17. PROLINE--TRNA-LIGASE-RXN:Proline--tRNA ligase (PROLINE__TRNA_LIGASE_RXN_c), EC 6.1.1.4
   ATP [cytosol] + H+ [compartment p] + L-Proline [cytosol] + Charged PRO tRNAs [cytosol] => AMP [cytosol] + Charged PRO tRNAs [cytosol] + PPi [cytosol]

18. PRO_PROTON_vc
   H+ [vacuole] + L-Proline [cytosol] => H+ [cytosol] + L-Proline [vacuole]

19. PRO_PROTON_rev_vc
   H+ [vacuole] + L-Proline [vacuole] => H+ [cytosol] + L-Proline [cytosol]

20. PRO_mc
   L-Proline [mitochondrion] <=> L-Proline [cytosol]

21. L_ASPARTATE_PROTON_vc
   L-ASPARTATE [cytosol] + H+ [vacuole] => L-ASPARTATE [vacuole] + H+ [cytosol]

22. L_ASPARTATE_PROTON_rev_vc
   L-ASPARTATE [vacuole] + H+ [vacuole] => L-ASPARTATE [cytosol] + H+ [cytosol]

23. L_ASPARTATE_pc
   L-ASPARTATE [compartment p] <=> L-ASPARTATE [cytosol]

24. L_ASPARTATE_xc
   L-ASPARTATE [compartment x] <=> L-ASPARTATE [cytosol]

25. GLT_PROTON_vc
   L-Glutamate [cytosol] + H+ [vacuole] => L-Glutamate [vacuole] + H+ [cytosol]

26. GLT_PROTON_rev_vc
   L-Glutamate [vacuole] + H+ [vacuole] => L-Glutamate [cytosol] + H+ [cytosol]

27. GLT_xc
   L-Glutamate [compartment x] <=> L-Glutamate [cytosol]

28. OAA_MAL_pc
   L-Malate [cytosol] + OXALACETIC_ACID [compartment p] <=> L-Malate [compartment p] + OXALACETIC_ACID [cytosol]

29. OAA_ACONITATE_mc
   CIS-ACONITATE [cytosol] + OXALACETIC_ACID [mitochondrion] + H+ [cytosol] <=> CIS-ACONITATE [mitochondrion] + OXALACETIC_ACID [cytosol] + H+ [mitochondrion]

30. CIT_ACONITATE_mc
   CIS-ACONITATE [cytosol] + Citrate [mitochondrion] <=> CIS-ACONITATE [mitochondrion] + Citrate [cytosol]

31. ISOCITRATE_ACONITATE_mc
   CIS-ACONITATE [cytosol] + THREO-DS-ISO-CITRATE [mitochondrion] <=> CIS-ACONITATE [mitochondrion] + THREO-DS-ISO-CITRATE [cytosol]

32. MAL_ACONITATE_mc
   CIS-ACONITATE [cytosol] + L-Malate [mitochondrion] + H+ [cytosol] <=> CIS-ACONITATE [mitochondrion] + L-Malate [cytosol] + H+ [mitochondrion]

33. SUC_ACONITATE_mc
   CIS-ACONITATE [cytosol] + H+ [cytosol] + Succinate [mitochondrion] <=> CIS-ACONITATE [mitochondrion] + H+ [mitochondrion] + Succinate [cytosol]

34. OAA_SUC_mc
   OXALACETIC_ACID [mitochondrion] + Succinate [cytosol] <=> OXALACETIC_ACID [cytosol] + Succinate [mitochondrion]

35. OAA_CIT_mc
   Citrate [cytosol] + OXALACETIC_ACID [mitochondrion] + H+ [cytosol] <=> Citrate [mitochondrion] + OXALACETIC_ACID [cytosol] + H+ [mitochondrion]

36. CIT_ISOCITRATE_mc
   Citrate [mitochondrion] + THREO-DS-ISO-CITRATE [cytosol] <=> Citrate [cytosol] + THREO-DS-ISO-CITRATE [mitochondrion]

37. CIT_PROTON_vc
   Citrate [cytosol] => Citrate [vacuole]

38. CIT_PROTON_rev_vc
   Citrate [vacuole] + 2 H+ [vacuole] => Citrate [cytosol] + 2 H+ [cytosol]

39. CIT_xc
   Citrate [compartment x] <=> Citrate [cytosol]

40. MAL_CIT_mc
   Citrate [cytosol] + L-Malate [mitochondrion] + H+ [cytosol] <=> Citrate [mitochondrion] + L-Malate [cytosol] + H+ [mitochondrion]

41. SUC_CIT_mc
   Citrate [cytosol] + H+ [cytosol] + Succinate [mitochondrion] <=> Citrate [mitochondrion] + H+ [mitochondrion] + Succinate [cytosol]

42. SUC_FUM_mc
   Fumarate [cytosol] + Succinate [mitochondrion] <=> Fumarate [mitochondrion] + Succinate [cytosol]

43. SUC_ISOCITRATE_mc
   H+ [cytosol] + Succinate [mitochondrion] + THREO-DS-ISO-CITRATE [cytosol] <=> H+ [mitochondrion] + Succinate [cytosol] + THREO-DS-ISO-CITRATE [mitochondrion]

44. SUC_Pi_mc
   Pi [cytosol] + Succinate [mitochondrion] <=> Pi [mitochondrion] + Succinate [cytosol]

45. SUC_SO4_mc
   Succinate [mitochondrion] + Sulfate [cytosol] <=> Succinate [cytosol] + Sulfate [mitochondrion]

46. SUC_xc
   Succinate [compartment x] <=> Succinate [cytosol]

47. MAL_SO4_mc
   L-Malate [mitochondrion] + Sulfate [cytosol] <=> L-Malate [cytosol] + Sulfate [mitochondrion]

48. MAL CIT reverse vc (MAL_CIT_rev_vc)
   Citrate [vacuole] + L-Malate [cytosol] => Citrate [cytosol] + L-Malate [vacuole]

49. MAL_PROTON_rev_vc
   L-Malate [vacuole] + H+ [vacuole] => L-Malate [cytosol] + H+ [cytosol]

50. MAL_ISOCITRATE_mc
   L-Malate [mitochondrion] + H+ [cytosol] + THREO-DS-ISO-CITRATE [cytosol] <=> L-Malate [cytosol] + H+ [mitochondrion] + THREO-DS-ISO-CITRATE [mitochondrion]

51. MAL_PROTON_vc
   L-Malate [cytosol] => L-Malate [vacuole]

52. MAL_Pi_mc
   L-Malate [mitochondrion] + Pi [cytosol] <=> L-Malate [cytosol] + Pi [mitochondrion]

53. MAL_xc
   L-Malate [compartment x] <=> L-Malate [cytosol]

54. OAA_MAL_mc
   L-Malate [cytosol] + OXALACETIC_ACID [mitochondrion] <=> L-Malate [mitochondrion] + OXALACETIC_ACID [cytosol]

55. OAA_ISOCITRATE_mc
   OXALACETIC_ACID [mitochondrion] + H+ [cytosol] + THREO-DS-ISO-CITRATE [cytosol] <=> OXALACETIC_ACID [cytosol] + H+ [mitochondrion] + THREO-DS-ISO-CITRATE [mitochondrion]

56. OAA_Pi_mc
   OXALACETIC_ACID [mitochondrion] + Pi [cytosol] <=> OXALACETIC_ACID [cytosol] + Pi [mitochondrion]

57. OAA_SO4_mc
   OXALACETIC_ACID [mitochondrion] + Sulfate [cytosol] <=> OXALACETIC_ACID [cytosol] + Sulfate [mitochondrion]

58. OAA_xc
   OXALACETIC_ACID [compartment x] <=> OXALACETIC_ACID [cytosol]

59. SUCCINATE-DEHYDROGENASE-UBIQUINONE-RXN:Succinate dehydrogenase (ubiquinone) (SUCCINATE_DEHYDROGENASE_UBIQUINONE_RXN_mc), EC 1.3.5.1
   Succinate [mitochondrion] + UBIQUINONE [mc] => Fumarate [mitochondrion] + UBIQUINOL [mc]

60. SUCCINATE-DEHYDROGENASE-UBIQUINONE-RXN:Succinate dehydrogenase (ubiquinone) (SUCCINATE_DEHYDROGENASE_UBIQUINONE_RXN_mi), EC 1.3.5.1
   Succinate [mitochondrion] + UBIQUINONE [mi] => Fumarate [mitochondrion] + UBIQUINOL [mi]

61. THREO_DS_ISO_CITRATE_xc
   THREO-DS-ISO-CITRATE [compartment x] <=> THREO-DS-ISO-CITRATE [cytosol]

62. 2K-ADIPATE_mc (2K_ADIPATE_mc)
   2K-ADIPATE [mitochondrion] <=> 2K-ADIPATE [cytosol]

63. 2-METHYLACYL-COA-DEHYDROGENASE-RXN:2-methylacyl-CoA dehydrogenase (2_METHYLACYL_COA_DEHYDROGENASE_RXN_m), EC 1.3.99.12
   2-METHYL-BUTYRYL-COA [mitochondrion] + UBIQUINONE [mi] => (E)-2-methylcrotonoyl-CoA [mitochondrion] + UBIQUINOL [mi]

64. 2-METHYL-3-HYDROXY-BUTYRYL-COA_mc (2_METHYL_3_HYDROXY_BUTYRYL_COA_mc)
   2-METHYL-3-HYDROXY-BUTYRYL-COA [mitochondrion] <=> 2-METHYL-3-HYDROXY-BUTYRYL-COA [cytosol]

65. 2-METHYL-3-HYDROXY-BUTYRYL-COA_xc (2_METHYL_3_HYDROXY_BUTYRYL_COA_xc)
   2-METHYL-3-HYDROXY-BUTYRYL-COA [compartment x] <=> 2-METHYL-3-HYDROXY-BUTYRYL-COA [cytosol]

66. 2-METHYL-ACETO-ACETYL-COA_mc (2_METHYL_ACETO_ACETYL_COA_mc)
   2-METHYL-ACETO-ACETYL-COA [mitochondrion] <=> 2-METHYL-ACETO-ACETYL-COA [cytosol]

67. 2-METHYL-ACETO-ACETYL-COA_xc (2_METHYL_ACETO_ACETYL_COA_xc)
   2-METHYL-ACETO-ACETYL-COA [compartment x] <=> 2-METHYL-ACETO-ACETYL-COA [cytosol]

68. 2.4.1.46-RXN:UDP-galactose:DAG galactosyltransferase (2.4.1.46_RXN_p)
   UDP-D-Galactose [cytosol] + 1,2-Diacyl-sn-glycerol [compartment p] => D-Galactosyl-12-diacyl-glycerols [compartment p] + H+ [cytosol] + UDP [cytosol]

69. RXN-1225:digalactosyldiacylglycerol synthase (RXN_1225_p), EC 2.4.1.241
   UDP-D-Galactose [cytosol] + D-Galactosyl-12-diacyl-glycerols [compartment p] => Galactosyl-galactosyl-diacyl-glycerols [compartment p] + H+ [cytosol] + UDP [cytosol]

70. 2.7.8.11-RXN:phosphatidylinositol synthase (2.7.8.11_RXN_r)
   CDPDIACYLGLYCEROL [compartment p] + MYO-INOSITOL [cytosol] => CMP [compartment p] + L-1-phosphatidyl-inositols [endoplasmic reticulum] + H+ [cytosol]

71. 3_HYDROXY_PROPIONATE_mc
   3-HYDROXY-PROPIONATE [mitochondrion] <=> 3-HYDROXY-PROPIONATE [cytosol]

72. 3_HYDROXY_PROPIONATE_xc
   3-HYDROXY-PROPIONATE [compartment x] <=> 3-HYDROXY-PROPIONATE [cytosol]

73. 4_AMINO_BUTYRATE_mc
   4-AMINO-BUTYRATE [mitochondrion] <=> 4-AMINO-BUTYRATE [cytosol]

74. 4_AMINO_BUTYRATE_PROTON_vc
   4-AMINO-BUTYRATE [cytosol] + H+ [vacuole] => 4-AMINO-BUTYRATE [vacuole] + H+ [cytosol]

75. 4_AMINO_BUTYRATE_PROTON_rev_vc
   4-AMINO-BUTYRATE [vacuole] + H+ [vacuole] => 4-AMINO-BUTYRATE [cytosol] + H+ [cytosol]

76. 5_METHYL_THF_pc
   5-METHYL-THF [compartment p] <=> 5-METHYL-THF [cytosol]

77. ACETALD_mc
   Acetaldehyde [mitochondrion] <=> Acetaldehyde [cytosol]

78. ACET_mc
   Acetate [mitochondrion] <=> Acetate [cytosol]

79. ACET_pc
   Acetate [compartment p] <=> Acetate [cytosol]

80. ACET_xc
   Acetate [compartment x] <=> Acetate [cytosol]

81. ADP_pc
   ADP [compartment p] <=> ADP [cytosol]

82. AMP_ATP_xc
   AMP [compartment x] + ATP [cytosol] <=> AMP [cytosol] + ATP [compartment x]

83. AMP_pc
   AMP [compartment p] <=> AMP [cytosol]

84. ARG_mc
   L-Arginine [mitochondrion] <=> L-Arginine [cytosol]

85. ARG_CITRULLINE_mc
   L-Arginine [mitochondrion] + L-CITRULLINE [cytosol] <=> L-Arginine [cytosol] + L-CITRULLINE [mitochondrion]

86. ARG_HIS_mc
   L-Arginine [mitochondrion] + L-Histidine [cytosol] <=> L-Arginine [cytosol] + L-Histidine [mitochondrion]

87. ARG_LYS_mc
   L-Arginine [mitochondrion] + L-Lysine [cytosol] <=> L-Arginine [cytosol] + L-Lysine [mitochondrion]

88. ARG_ORNITHINE_mc
   L-Arginine [mitochondrion] + L-ORNITHINE [cytosol] <=> L-Arginine [cytosol] + L-ORNITHINE [mitochondrion]

89. ARG_PROTON_vc
   L-Arginine [cytosol] + H+ [vacuole] => L-Arginine [vacuole] + H+ [cytosol]

90. ARG_PROTON_rev_vc
   L-Arginine [vacuole] + H+ [vacuole] => L-Arginine [cytosol] + H+ [cytosol]

91. ARG_pc
   L-Arginine [compartment p] <=> L-Arginine [cytosol]

92. HIS_ORNITHINE_mc
   L-Histidine [mitochondrion] + L-ORNITHINE [cytosol] <=> L-Histidine [cytosol] + L-ORNITHINE [mitochondrion]

93. HIS_CITRULLINE_mc
   L-Histidine [mitochondrion] + L-CITRULLINE [cytosol] <=> L-Histidine [cytosol] + L-CITRULLINE [mitochondrion]

94. HIS_PROTON_vc
   L-Histidine [cytosol] + H+ [vacuole] => L-Histidine [vacuole] + H+ [cytosol]

95. HIS_PROTON_rev_vc
   L-Histidine [vacuole] + H+ [vacuole] => L-Histidine [cytosol] + H+ [cytosol]

96. HIS_pc
   L-Histidine [compartment p] <=> L-Histidine [cytosol]

97. ORNITHINE_CITRULLINE_mc
   L-CITRULLINE [cytosol] + L-ORNITHINE [mitochondrion] <=> L-CITRULLINE [mitochondrion] + L-ORNITHINE [cytosol]

98. LYS_ORNITHINE_mc
   L-Lysine [mitochondrion] + L-ORNITHINE [cytosol] <=> L-Lysine [cytosol] + L-ORNITHINE [mitochondrion]

99. LYS_PROTON_vc
   L-Lysine [cytosol] + H+ [vacuole] => L-Lysine [vacuole] + H+ [cytosol]

100. LYS_PROTON_rev_vc
   L-Lysine [vacuole] + H+ [vacuole] => L-Lysine [cytosol] + H+ [cytosol]

101. LYS_pc
   L-Lysine [compartment p] <=> L-Lysine [cytosol]

102. ORNITHINE_CITRULLINE_pc
   L-CITRULLINE [cytosol] + L-ORNITHINE [compartment p] <=> L-CITRULLINE [compartment p] + L-ORNITHINE [cytosol]

103. L_CITRULLINE_pc
   L-CITRULLINE [compartment p] <=> L-CITRULLINE [cytosol]

104. ATP_ADP_Pi_pc
   ADP [cytosol] + ATP [compartment p] + Pi [cytosol] <=> ADP [compartment p] + ATP [cytosol] + Pi [compartment p]

105. ATP_ADP_mc
   ADP [cytosol] + ATP [mitochondrion] <=> ADP [mitochondrion] + ATP [cytosol]

106. ATP_AMP_mc
   AMP [cytosol] + ATP [mitochondrion] <=> AMP [mitochondrion] + ATP [cytosol]

107. ATP_pc
   ATP [compartment p] <=> ATP [cytosol]

108. CO2_ec
   CARBON-DIOXIDE [extracellular space] <=> CARBON-DIOXIDE [cytosol]

109. CO2_mc
   CARBON-DIOXIDE [mitochondrion] <=> CARBON-DIOXIDE [cytosol]

110. CO2_pc
   CARBON-DIOXIDE [compartment p] <=> CARBON-DIOXIDE [cytosol]

111. CO2_xc
   CARBON-DIOXIDE [compartment x] <=> CARBON-DIOXIDE [cytosol]

112. Phytenate transport (CPD_14927_pc)
   phytenate [compartment p] <=> phytenate [cytosol]

113. Phytenate transport (CPD_14927_xc)
   phytenate [compartment x] <=> phytenate [cytosol]

114. CYS_mc
   L-Cysteine [mitochondrion] <=> L-Cysteine [cytosol]

115. CYSTEINE--TRNA-LIGASE-RXN:Cysteine--tRNA ligase (CYSTEINE__TRNA_LIGASE_RXN_c), EC 6.1.1.4
   ATP [cytosol] + L-Cysteine [cytosol] + Charged CYS tRNAs [cytosol] + H+ [compartment p] => AMP [cytosol] + Charged CYS tRNAs [cytosol] + PPi [cytosol]

116. CYS_PROTON_vc
   L-Cysteine [cytosol] + H+ [vacuole] => L-Cysteine [vacuole] + H+ [cytosol]

117. CYS_PROTON_rev_vc
   L-Cysteine [vacuole] + H+ [vacuole] => L-Cysteine [cytosol] + H+ [cytosol]

118. Ca_ec
   CAII [extracellular space] => CAII [cytosol]

119. CA2_rev_vc
   CAII [cytosol] + 3 H+ [vacuole] => CAII [vacuole] + 3 H+ [cytosol]

120. DHAP_Pi_pc
   DIHYDROXY-ACETONE-PHOSPHATE [compartment p] + Pi [cytosol] <=> DIHYDROXY-ACETONE-PHOSPHATE [cytosol] + Pi [compartment p]

121. DHAP_3PGA_pc
   DIHYDROXY-ACETONE-PHOSPHATE [compartment p] + 3-Phosphoglycerate [cytosol] <=> DIHYDROXY-ACETONE-PHOSPHATE [cytosol] + 3-Phosphoglycerate [compartment p]

122. 3PGA_Pi_pc
   3-Phosphoglycerate [compartment p] + Pi [cytosol] <=> 3-Phosphoglycerate [cytosol] + Pi [compartment p]

123. GAP_3PGA_pc
   3-Phosphoglycerate [cytosol] + Glyceraldehyde3-phosphate [compartment p] <=> 3-Phosphoglycerate [compartment p] + Glyceraldehyde3-phosphate [cytosol]

124. GAP_Pi_pc
   Glyceraldehyde3-phosphate [compartment p] + Pi [cytosol] <=> Glyceraldehyde3-phosphate [cytosol] + Pi [compartment p]

125. DIACYLGLYCEROL_pr
   1,2-Diacyl-sn-glycerol [compartment p] <=> 1,2-Diacyl-sn-glycerol [endoplasmic reticulum]

126. DIACYLGLYCEROL-O-ACYLTRANSFERASE-RXN:diacylglycerol acyltransferase (DIACYLGLYCEROL_O_ACYLTRANSFERASE_RXN_r), EC 2.3.1.20
   1,2-Diacyl-sn-glycerol [endoplasmic reticulum] + Acyl_CoA [compartment p] => CO-A [compartment p] + Triacylglycerols [endoplasmic reticulum]

127. 2.3.1.23-RXN:Lysophosphatidylcholine acyltransferase (2.3.1.23_RXN_p)
   2-Lysophosphatidylcholines [endoplasmic reticulum] + Acyl_CoA [compartment p] <=> CO-A [compartment p] + PHOSPHATIDYL-CHOLINE [endoplasmic reticulum]

128. PHOSPHOLIPASE-A2-RXN:Phospholipase (PHOSPHOLIPASE_A2_RXN_c), EC 3.1.1.4
   PHOSPHATIDYL-CHOLINE [endoplasmic reticulum] + H2O [cytosol] => 2-Lysophosphatidylcholines [endoplasmic reticulum] + Fatty-Acids [cytosol] + H+ [cytosol]

129. Fatty_Acids_pc
   Fatty-Acids [compartment p] <=> Fatty-Acids [cytosol]

130. ETHANOLAMINEPHOSPHOTRANSFERASE-RXN:Ethanolaminephosphotransferase (ETHANOLAMINEPHOSPHOTRANSFERASE_RXN_r), EC 2.7.8.1
   CDP-ETHANOLAMINE [mitochondrion] + 1,2-Diacyl-sn-glycerol [endoplasmic reticulum] => CMP [mitochondrion] + L-1-PHOSPHATIDYL-ETHANOLAMINE [endoplasmic reticulum] + H+ [cytosol]

131. L_1_PHOSPHATIDYL_ETHANOLAMINE_rc
   L-1-PHOSPHATIDYL-ETHANOLAMINE [endoplasmic reticulum] => L-1-PHOSPHATIDYL-ETHANOLAMINE [cytosol]

132. L_1_PHOSPHATIDYL_ETHANOLAMINE_mc
   L-1-PHOSPHATIDYL-ETHANOLAMINE [cytosol] => L-1-PHOSPHATIDYL-ETHANOLAMINE [mitochondrion]

133. RXN-5781:Diacylglycerol cholinephosphotransferase (RXN_5781_r), EC 2.7.8.2
   CDP-CHOLINE [mitochondrion] + 1,2-Diacyl-sn-glycerol [endoplasmic reticulum] => CMP [mitochondrion] + PHOSPHATIDYL-CHOLINE [endoplasmic reticulum] + H+ [mitochondrion]

134. dTMP_mc (DTMP_mc)
   dTMP [mitochondrion] <=> dTMP [cytosol]

135. dUMP_mc (DUMP_mc)
   dUMP [mitochondrion] <=> dUMP [cytosol]

136. dUMP_pc (DUMP_pc)
   dUMP [compartment p] <=> dUMP [cytosol]

137. FORMATETHFLIG-RXN:Formate--tetrahydrofolate ligase (FORMATETHFLIG_RXN_p), EC 6.3.4.3
   ATP [compartment p] + Formate [compartment p] + Tetrahydrofolate [compartment p] => 10-FORMYL-THF [compartment p] + ADP [compartment p] + Pi [cytosol]

138. 10_FORMYL_THF_pc
   10-FORMYL-THF [compartment p] <=> 10-FORMYL-THF [cytosol]

139. FORMATE_mc
   Formate [mitochondrion] <=> Formate [cytosol]

140. FORMATE_pc
   Formate [compartment p] <=> Formate [cytosol]

141. FUM_pc
   Fumarate [compartment p] <=> Fumarate [cytosol]

142. FUM_PROTON_vc
   Fumarate [cytosol] + 2 H+ [vacuole] <=> Fumarate [vacuole] + 2 H+ [cytosol]

143. G6P_Pi_pc
   GLC-6-P [compartment p] + Pi [cytosol] <=> GLC-6-P [cytosol] + Pi [compartment p]

144. GLC_ec
   beta-D-Glucose [extracellular space] + H+ [extracellular space] => beta-D-Glucose [cytosol] + H+ [cytosol]

145. GLC_PROTON_rev_vc
   beta-D-Glucose [cytosol] + H+ [vacuole] => beta-D-Glucose [vacuole] + H+ [cytosol]

146. GLC_vc
   beta-D-Glucose [vacuole] => beta-D-Glucose [cytosol]

147. GLC_pc
   beta-D-Glucose [compartment p] <=> beta-D-Glucose [cytosol]

148. GLUTACONYL_COA_xc
   CO-A [cytosol] + GLUTACONYL-COA [compartment x] <=> CO-A [compartment x] + GLUTACONYL-COA [cytosol]

149. GLUTACONYL_COA_mc
   CO-A [cytosol] + GLUTACONYL-COA [mitochondrion] <=> CO-A [mitochondrion] + GLUTACONYL-COA [cytosol]

150. GLUTARYL-COA-DEHYDROG-RXN (GLUTARYL_COA_DEHYDROG_RXN_m)
   GLUTARYL-COA [mitochondrion] + UBIQUINONE [mi] => GLUTACONYL-COA [mitochondrion] + UBIQUINOL [mi]

151. GLYCEROL 3P pc (GLYCEROL_3P_mc)
   GLYCEROL-3P [mitochondrion] <=> GLYCEROL-3P [cytosol]

152. GLYCEROL_3P_pc
   GLYCEROL-3P [compartment p] <=> GLYCEROL-3P [cytosol]

153. RXN0-5260:Glycerol-3-phosphate dehydrogenase (RXN0_5260_m), EC 1.1.5.3
   GLYCEROL-3P [cytosol] + UBIQUINONE [mc] => DIHYDROXY-ACETONE-PHOSPHATE [cytosol] + UBIQUINOL [mc]

154. GLYCOLLATE_pc
   Glycolate [compartment p] <=> Glycolate [cytosol]

155. GLYCERATE_GLYCOLLATE_pc
   Glycerate [cytosol] + Glycolate [compartment p] <=> Glycerate [compartment p] + Glycolate [cytosol]

156. Glycolate_xc
   Glycolate [compartment x] <=> Glycolate [cytosol]

157. GLY_mc
   Glycine [mitochondrion] <=> Glycine [cytosol]

158. GLY_PROTON_vc
   Glycine [cytosol] + H+ [vacuole] => Glycine [vacuole] + H+ [cytosol]

159. GLY_PROTON_rev_vc
   Glycine [vacuole] + H+ [vacuole] => Glycine [cytosol] + H+ [cytosol]

160. GLY_pc
   Glycine [compartment p] <=> Glycine [cytosol]

161. GLY_xc
   Glycine [compartment x] <=> Glycine [cytosol]

162. GMP_pc
   GMP [compartment p] <=> GMP [cytosol]

163. Glycerate_xc
   Glycerate [compartment x] <=> Glycerate [cytosol]

164. H2O_ec
   H2O [extracellular space] <=> H2O [cytosol]

165. H2O_mc
   H2O [mitochondrion] <=> H2O [cytosol]

166. H2O_pc
   H2O [compartment p] <=> H2O [cytosol]

167. H2O_xc
   H2O [compartment x] <=> H2O [cytosol]

168. HOMO_CYS_pc
   HOMO-CYS [compartment p] <=> HOMO-CYS [cytosol]

169. plastidic HS diffusion (HS_pc)
   H2S [compartment p] <=> H2S [cytosol]

170. H_im
   H+ [compartment i] => H+ [mitochondrion]

171. H_mc
   H+ [cytosol] => H+ [mitochondrion]

172. H_pc
   H+ [compartment p] <=> H+ [cytosol]

173. H_xc
   H+ [compartment x] <=> H+ [cytosol]

174. ILE_mc
   L-Isoleucine [mitochondrion] <=> L-Isoleucine [cytosol]

175. ILE_PROTON_vc
   L-Isoleucine [cytosol] + H+ [vacuole] => L-Isoleucine [vacuole] + H+ [cytosol]

176. ILE_PROTON_rev_vc
   L-Isoleucine [vacuole] + H+ [vacuole] => L-Isoleucine [cytosol] + H+ [cytosol]

177. ILE_pc
   L-Isoleucine [compartment p] <=> L-Isoleucine [cytosol]

178. ISOBUTYRYL-COA_mc (ISOBUTYRYL_COA_mc)
   ISOBUTYRYL-COA [mitochondrion] <=> ISOBUTYRYL-COA [cytosol]

179. ISOBUTYRYL-COA_xc (ISOBUTYRYL_COA_xc)
   ISOBUTYRYL-COA [compartment x] <=> ISOBUTYRYL-COA [cytosol]

180. K_ec
   KI [extracellular space] + H+ [extracellular space] => KI [cytosol] + H+ [cytosol]

181. K_rev_vc
   KI [cytosol] + H+ [vacuole] => KI [vacuole] + H+ [cytosol]

182. LEU_mc
   L-Leucine [mitochondrion] <=> L-Leucine [cytosol]

183. LEU_PROTON_vc
   L-Leucine [cytosol] + H+ [vacuole] => L-Leucine [vacuole] + H+ [cytosol]

184. LEU_PROTON_rev_vc
   L-Leucine [vacuole] + H+ [vacuole] => L-Leucine [cytosol] + H+ [cytosol]

185. LEU_pc
   L-Leucine [compartment p] <=> L-Leucine [cytosol]

186. MEPROPCOA-FAD-RXN:2-methylacyl-CoA dehydrogenase (MEPROPCOA_FAD_RXN_m), EC 1.3.99.12
   ISOBUTYRYL-COA [mitochondrion] + UBIQUINONE [mi] => METHACRYL-COA [mitochondrion] + UBIQUINOL [mi]

187. METHYLENE_THF_mc
   METHYLENE-THF [mitochondrion] <=> METHYLENE-THF [cytosol]

188. METHYLENE_THF_pc
   METHYLENE-THF [compartment p] <=> METHYLENE-THF [cytosol]

189. MET_pc
   L-Methionine [compartment p] <=> L-Methionine [cytosol]

190. MET_PROTON_vc
   L-Methionine [cytosol] + H+ [vacuole] => L-Methionine [vacuole] + H+ [cytosol]

191. MET_PROTON_rev_vc
   L-Methionine [vacuole] + H+ [vacuole] => L-Methionine [cytosol] + H+ [cytosol]

192. Mg_ec
   MGII [extracellular space] => MGII [cytosol]

193. MG2_rev_vc
   MGII [cytosol] + 2 H+ [vacuole] => MGII [vacuole] + 2 H+ [cytosol]

194. Mitochondrial_ATP_Synthase_m
   3 ADP [mitochondrion] + 10 H+ [compartment i] + 3 Pi [mitochondrion] => 3 ATP [mitochondrion] + 7 H+ [mitochondrion] + 3 H2O [mitochondrion]

195. NADH-DEHYDROG-A-RXN:NADH dehydrogenase (ubiquinone) (NADH_DEHYDROG_A_RXN_mc), EC 1.6.5.3
   NADH [mitochondrion] + 5 H+ [mitochondrion] + UBIQUINONE [mc] => NAD [mitochondrion] + 4 H+ [cytosol] + UBIQUINOL [mc]

196. NADH-DEHYDROG-A-RXN:NADH dehydrogenase (ubiquinone) (NADH_DEHYDROG_A_RXN_mi), EC 1.6.5.3
   NADH [mitochondrion] + 5 H+ [mitochondrion] + UBIQUINONE [mi] => NAD [mitochondrion] + 4 H+ [compartment i] + UBIQUINOL [mi]

197. NH4_ec
   NH3 [extracellular space] => NH3 [cytosol]

198. NH4_mc
   NH3 [mitochondrion] <=> NH3 [cytosol]

199. NH4_pc
   NH3 [compartment p] <=> NH3 [cytosol]

200. NH4_vc
   NH3 [vacuole] <=> NH3 [cytosol]

201. NITRITE_pc
   Nitrite [cytosol] + H+ [cytosol] => Nitrite [compartment p] + H+ [compartment p]

202. Nitrate_ec
   Nitrate [extracellular space] + 2 H+ [extracellular space] => Nitrate [cytosol] + 2 H+ [cytosol]

203. NITRATE_PROTON_rev_vc
   2 Nitrate [cytosol] + H+ [vacuole] => 2 Nitrate [vacuole] + H+ [cytosol]

204. NITRATE_vc
   Nitrate [vacuole] => Nitrate [cytosol]

205. O2_ec
   OXYGEN-MOLECULE [extracellular space] <=> OXYGEN-MOLECULE [cytosol]

206. O2_mc
   OXYGEN-MOLECULE [mitochondrion] <=> OXYGEN-MOLECULE [cytosol]

207. O2_pc
   OXYGEN-MOLECULE [compartment p] <=> OXYGEN-MOLECULE [cytosol]

208. O2_xc
   OXYGEN-MOLECULE [compartment x] <=> OXYGEN-MOLECULE [cytosol]

209. PALMITATE_pc
   Palmitate [compartment p] <=> Palmitate [cytosol]

210. PALMITATE_xc
   Palmitate [compartment x] <=> Palmitate [cytosol]

211. PEP_Pi_pc
   PHOSPHO-ENOL-PYRUVATE [compartment p] + Pi [cytosol] <=> PHOSPHO-ENOL-PYRUVATE [cytosol] + Pi [compartment p]

212. PHE_pc
   L-Phenylalanine [compartment p] <=> L-Phenylalanine [cytosol]

213. PHE_PROTON_vc
   L-Phenylalanine [cytosol] + H+ [vacuole] => L-Phenylalanine [vacuole] + H+ [cytosol]

214. PHE_PROTON_rev_vc
   L-Phenylalanine [vacuole] + H+ [vacuole] => L-Phenylalanine [cytosol] + H+ [cytosol]

215. PHOSPHORYL-CHOLINE_mc (PHOSPHORYL_CHOLINE_mc)
   PHOSPHORYL-CHOLINE [mitochondrion] <=> PHOSPHORYL-CHOLINE [cytosol]

216. PHOSPHORYL-ETHANOLAMINE_mc (PHOSPHORYL_ETHANOLAMINE_mc)
   PHOSPHORYL-ETHANOLAMINE [mitochondrion] <=> PHOSPHORYL-ETHANOLAMINE [cytosol]

217. PROPIONYL-COA_mc (PROPIONYL_COA_mc)
   PROPIONYL-COA [mitochondrion] <=> PROPIONYL-COA [cytosol]

218. PROPIONYL-COA_xc (PROPIONYL_COA_xc)
   PROPIONYL-COA [compartment x] <=> PROPIONYL-COA [cytosol]

219. PROTONATP_rev_vc
   ATP [cytosol] + H2O [cytosol] => ADP [cytosol] + H+ [vacuole] + Pi [cytosol]

220. PROTON_ATPase_c
   ATP [cytosol] + H2O [cytosol] => ADP [cytosol] + H+ [extracellular space] + Pi [cytosol]

221. PROTON_PPi_rev_vc
   PPi [cytosol] + H2O [cytosol] => H+ [vacuole] + 2 Pi [cytosol]

222. PYRUVATE_PROTON_mc
   H+ [mitochondrion] + Pyruvate [mitochondrion] <=> H+ [cytosol] + Pyruvate [cytosol]

223. PYRUVATE_pc
   Pyruvate [compartment p] <=> Pyruvate [cytosol]

224. Photon_ep
   Photon [extracellular space] => Photon [compartment p]

225. PSII-RXN:NIL (PSII_RXN_p), EC 1.10.3.-
   2 PLASTOQUINONE [compartment p] + 4 H+ [compartment p] + 4 Photon [compartment p] + 2 H2O [compartment p] => OXYGEN-MOLECULE [compartment p] + 2 PLASTOQUINOL_1 [compartment p] + 4 H+ [compartment l]

226. PLASTOQUINOL--PLASTOCYANIN-REDUCTASE-RXN:Plastoquinol--plastocyanin reductase (PLASTOQUINOL_PLASTOCYANIN_REDUCTASE_RXN_p), EC 1.10.99.1
   2 Oxidized_Plastocyanins [compartment p] + PLASTOQUINOL_1 [compartment p] + 2 H+ [compartment p] => PLASTOQUINONE [compartment p] + 4 H+ [compartment l] + 2 Plastocyanin_Reduced [compartment p]

227. NADPH_Dehydrogenase_p
   PLASTOQUINONE [compartment p] + 6 H+ [compartment p] + 2 Reduced_ferredoxins [compartment p] => 2 Oxidized_ferredoxins [compartment p] + PLASTOQUINOL_1 [compartment p] + 4 H+ [compartment l]

228. Pi_PROTON_mc
   H+ [mitochondrion] + Pi [mitochondrion] <=> H+ [cytosol] + Pi [cytosol]

229. Pi_ec
   3 H+ [extracellular space] + Pi [extracellular space] => 3 H+ [cytosol] + Pi [cytosol]

230. Pi_xc
   Pi [compartment x] <=> Pi [cytosol]

231. Plastidial_ATP_Synthase_p
   3 ADP [compartment p] + 14 H+ [compartment l] + 3 Pi [compartment p] => 3 ATP [compartment p] + 11 H+ [compartment p] + 3 H2O [compartment p]

232. RXN0-2301:NIL (RXN0_2301_m), EC 1.3.99.10
   ISOVALERYL-COA [mitochondrion] + UBIQUINONE [mi] => 3-METHYL-CROTONYL-COA [mitochondrion] + UBIQUINOL [mi]

233. RXN0-5330:NADH dehydrogenase (ubiquinone) (RXN0_5330_NADP_c), EC 1.6.5.-
   NADPH [cytosol] + H+ [cytosol] + UBIQUINONE [mc] => NADP [cytosol] + UBIQUINOL [mc]

234. RXN0-5330:NADH dehydrogenase (ubiquinone) (RXN0_5330_NADP_mc), EC 1.6.5.-
   NADPH [mitochondrion] + H+ [mitochondrion] + UBIQUINONE [mc] => NADP [mitochondrion] + UBIQUINOL [mc]

235. RXN0-5330:NADH dehydrogenase (ubiquinone) (RXN0_5330_NADP_mi), EC 1.6.5.-
   NADPH [mitochondrion] + H+ [mitochondrion] + UBIQUINONE [mi] => NADP [mitochondrion] + UBIQUINOL [mi]

236. RXN0-5330:NADH dehydrogenase (ubiquinone) (RXN0_5330_NAD_c), EC 1.6.5.-
   NADH [cytosol] + H+ [cytosol] + UBIQUINONE [mc] => NAD [cytosol] + UBIQUINOL [mc]

237. RXN0-5330:NADH dehydrogenase (ubiquinone) (RXN0_5330_NAD_mc), EC 1.6.5.-
   NADH [mitochondrion] + H+ [mitochondrion] + UBIQUINONE [mc] => NAD [mitochondrion] + UBIQUINOL [mc]

238. RXN0-5330:NADH dehydrogenase (ubiquinone) (RXN0_5330_NAD_mi), EC 1.6.5.-
   NADH [mitochondrion] + H+ [mitochondrion] + UBIQUINONE [mi] => NAD [mitochondrion] + UBIQUINOL [mi]

239. RXN_14351_pc
   MALTOSE [compartment p] => MALTOSE [cytosol]

240. RXN-14903 (RXN_14903_m)
   L-Proline [mitochondrion] + UBIQUINONE [mc] => L-DELTA-PYRROLINE_5-CARBOXYLATE [mitochondrion] + H+ [cytosol] + UBIQUINOL [mc]

241. RXN-14903 (RXN_14903_mi)
   L-Proline [mitochondrion] + UBIQUINONE [mi] => L-DELTA-PYRROLINE_5-CARBOXYLATE [mitochondrion] + H+ [mitochondrion] + UBIQUINOL [mi]

242. RXN-3422 (RXN_3422_c), EC 2.1.1.68
   5-HYDROXY-FERULIC-ACID [cytosol] + S-ADENOSYLMETHIONINE [cytosol] => ADENOSYL-HOMO-CYS [cytosol] + H+ [vacuole] + SINAPATE [cytosol]

243. RXN-6883:NIL (RXN_6883_mc)
   2 Oxidized_Ferroproteins [mitochondrion] + UBIQUINOL [mc] => 2 H+ [mitochondrion] + 2 Reduced_Ferroproteins [mitochondrion] + UBIQUINONE [mc]

244. RXN-6883:NIL (RXN_6883_mi)
   2 Oxidized_Ferroproteins [mitochondrion] + UBIQUINOL [mi] => 2 H+ [mitochondrion] + 2 Reduced_Ferroproteins [mitochondrion] + UBIQUINONE [mi]

245. RXN-9104:NIL (RXN_9104_c), EC 2.4.2.24
   UDP-D-XYLOSE [cytosol] => H+ [compartment p] + UDP [cytosol] + XYLAN [cytosol]

246. SER_mc
   L-Serine [mitochondrion] <=> L-Serine [cytosol]

247. SER_PROTON_vc
   H+ [vacuole] + L-Serine [cytosol] => H+ [cytosol] + L-Serine [vacuole]

248. SER_PROTON_rev_vc
   H+ [vacuole] + L-Serine [vacuole] => H+ [cytosol] + L-Serine [cytosol]

249. SER_pc
   L-Serine [compartment p] <=> L-Serine [cytosol]

250. SER_xc
   L-Serine [compartment x] <=> L-Serine [cytosol]

251. SO4_ec
   3 H+ [extracellular space] + Sulfate [extracellular space] => 3 H+ [cytosol] + Sulfate [cytosol]

252. SO4_pc
   Sulfate [compartment p] <=> Sulfate [cytosol]

253. Sucrose_ec
   H+ [extracellular space] + Sucrose [extracellular space] => H+ [cytosol] + Sucrose [cytosol]

254. SUCROSE_PROTON_vc
   H+ [vacuole] + Sucrose [cytosol] => H+ [cytosol] + Sucrose [vacuole]

255. SUCROSE_PROTON_rev_vc
   H+ [vacuole] + Sucrose [vacuole] => H+ [cytosol] + Sucrose [cytosol]

256. THF_mc
   Tetrahydrofolate [mitochondrion] <=> Tetrahydrofolate [cytosol]

257. THF_pc
   Tetrahydrofolate [compartment p] <=> Tetrahydrofolate [cytosol]

258. THR_pc
   L-Threonine [compartment p] <=> L-Threonine [cytosol]

259. THR_PROTON_vc
   H+ [vacuole] + L-Threonine [cytosol] => H+ [cytosol] + L-Threonine [vacuole]

260. THR_PROTON_rev_vc
   H+ [vacuole] + L-Threonine [vacuole] => H+ [cytosol] + L-Threonine [cytosol]

261. TRP_pc
   L-Tryptophan [compartment p] <=> L-Tryptophan [cytosol]

262. TRP_PROTON_vc
   H+ [vacuole] + L-Tryptophan [cytosol] => H+ [cytosol] + L-Tryptophan [vacuole]

263. TRP_PROTON_rev_vc
   H+ [vacuole] + L-Tryptophan [vacuole] => H+ [cytosol] + L-Tryptophan [cytosol]

264. TRYTOPHAN--TRNA-LIGASE-RXN:Tryptophan--tRNA ligase (TRYPTOPHAN__TRNA_LIGASE_RXN_c), EC 6.1.1.4
   ATP [cytosol] + H+ [compartment p] + L-Tryptophan [cytosol] + Charged TRP tRNAs [cytosol] => AMP [cytosol] + Charged TRP tRNAs [cytosol] + PPi [cytosol]

265. TYR_pc
   L-Tyrosine [compartment p] <=> L-Tyrosine [cytosol]

266. TYR_PROTON_vc
   H+ [vacuole] + L-Tyrosine [cytosol] => H+ [cytosol] + L-Tyrosine [vacuole]

267. TYR_PROTON_rev_vc
   H+ [vacuole] + L-Tyrosine [vacuole] => H+ [cytosol] + L-Tyrosine [cytosol]

268. UREA_mc
   Urea [mitochondrion] <=> Urea [cytosol]

269. VAL_mc
   L-Valine [mitochondrion] <=> L-Valine [cytosol]

270. VAL_PROTON_vc
   H+ [vacuole] + L-Valine [cytosol] => H+ [cytosol] + L-Valine [vacuole]

271. VAL_PROTON_rev_vc
   H+ [vacuole] + L-Valine [vacuole] => H+ [cytosol] + L-Valine [cytosol]

272. VAL_pc
   L-Valine [compartment p] <=> L-Valine [cytosol]

273. WATER_vc
   H2O [vacuole] <=> H2O [cytosol]

274. X5P_Pi_pc
   Pi [cytosol] + XYLULOSE-5-PHOSPHATE [compartment p] <=> Pi [compartment p] + XYLULOSE-5-PHOSPHATE [cytosol]

275. isopentenyl pyrophosphate transporter (IPP_pc)
   DELTA3-ISOPENTENYL-PP [cytosol] <=> DELTA3-ISOPENTENYL-PP [compartment p]

276. Transmembrane ascorbate ferrireductase 1,Vacuolar (RS_Plant_CYB561A_V), EC 7.2.1.3
   FeIII [cytosol] + L-Ascorbate [vacuole] <=> FeII [cytosol] + H+ [vacuole] + Monodehydroascorbate [vacuole]

277. H2O2 transport,Vacuolar (RS_Plant_H2O2_tr_V)
   HYDROGEN-PEROXIDE [cytosol] <=> HYDROGEN-PEROXIDE [vacuole]

278. no2 into chloroplast (RS_Tr_no2)
   Nitrite [cytosol] => Nitrite [compartment p]

279. Extracellular transport (RS_hco3_tr1)
   H2CO3 [cytosol] <=> H2CO3 [extracellular space]

280. Chlorplastic tranport (RS_hco3_tr2)
   H2CO3 [cytosol] => H2CO3 [compartment p] Closed in the default model.

281. 1.10.2.2-RXN:Ubiquinol--cytochrome c reductase (1.10.2.2_RXN_mc)
   2 Cytochromes C Oxidized [mc] + 2 H+ [mitochondrion] + UBIQUINOL [mc] => 2 Cytochromes C Reduced [mc] + 4 H+ [cytosol] + UBIQUINONE [mc]

282. CYTOCHROME-C-OXIDASE-RXN:Cytochrome-c oxidase (CYTOCHROME_C_OXIDASE_RXN_mc), EC 1.9.3.1
   4 Cytochromes C Reduced [mc] + OXYGEN-MOLECULE [mitochondrion] + 8 H+ [mitochondrion] => 4 Cytochromes C Oxidized [mc] + 4 H+ [cytosol] + 2 H2O [mitochondrion]

283. 1.10.2.2-RXN:Ubiquinol--cytochrome c reductase (1.10.2.2_RXN_mi)
   2 Cytochromes C Oxidized [mi] + 2 H+ [mitochondrion] + UBIQUINOL [mi] => 2 Cytochromes C Reduced [mi] + 4 H+ [compartment i] + UBIQUINONE [mi]

284. CYTOCHROME-C-OXIDASE-RXN:Cytochrome-c oxidase (CYTOCHROME_C_OXIDASE_RXN_mi), EC 1.9.3.1
   4 Cytochromes C Reduced [mi] + OXYGEN-MOLECULE [mitochondrion] + 8 H+ [mitochondrion] => 4 Cytochromes C Oxidized [mi] + 4 H+ [compartment i] + 2 H2O [mitochondrion]

285. o2s reaction (RS_Plant_20_C)
   Cytochromes C Oxidized [mi] + SUPER-OXIDE [mitochondrion] => Cytochromes C Reduced [mi] + OXYGEN-MOLECULE [mitochondrion]

286. ASN_PROTON_rev_vc
   L-Asparagine [vacuole] + H+ [vacuole] => L-Asparagine [cytosol] + H+ [cytosol]

287. ASN_PROTON_vc
   L-Asparagine [cytosol] + H+ [vacuole] => L-Asparagine [vacuole] + H+ [cytosol]

288. FRU_PROTON_rev_vc
   FRU [cytosol] + H+ [vacuole] => FRU [vacuole] + H+ [cytosol]

289. FRU_vc
   FRU [vacuole] => FRU [cytosol]

290. L_ALPHA_ALANINE_PROTON_rev_vc
   L-ALPHA-ALANINE [vacuole] + H+ [vacuole] => L-ALPHA-ALANINE [cytosol] + H+ [cytosol]

291. L_ALPHA_ALANINE_PROTON_vc
   L-ALPHA-ALANINE [cytosol] + H+ [vacuole] => L-ALPHA-ALANINE [vacuole] + H+ [cytosol]